A KEGG organism pathway
Organism: Bengtsoniella intestinalis (Prokaryotes > Bacteria > Clostridia > Bengtsoniella)
Genes are placed on KEGG's reference pathway by orthology. The organism may not use every step.
Only part of this genome's gene assignments is listed here. (part 2 of 3)

## Reaction sequence 15 (genes listed for only part of it)
5) N-(5'-Phospho-D-1'-ribulosylformimino)-5-amino-1-(5''-phospho-D-ribosyl)-4-imidazolecarboxamide <=> D-erythro-1-(Imidazol-4-yl)glycerol 3-phosphate. N-(5'-Phospho-D-1'-ribulosylformimino)-5-amino-1-(5''-phospho-D-ribosyl)-4-imidazolecarboxamide + L-Glutamine <=> D-erythro-1-(Imidazol-4-yl)glycerol 3-phosphate + 1-(5'-Phosphoribosyl)-5-amino-4-imidazolecarboxamide + L-Glutamate (R04558, EC 4.3.2.10). Catalysed by imidazole glycerol-phosphate synthase subunit HisF: hisF (RFF05_12195); imidazole glycerol-phosphate synthase subunit HisH: hisH (RFF05_12185).
6) D-erythro-1-(Imidazol-4-yl)glycerol 3-phosphate <=> 3-(Imidazol-4-yl)-2-oxopropyl phosphate. D-erythro-1-(Imidazol-4-yl)glycerol 3-phosphate <=> 3-(Imidazol-4-yl)-2-oxopropyl phosphate + H2O (R03457, EC 4.2.1.19). Catalysed by imidazoleglycerol-phosphate dehydratase: hisB (RFF05_12180).
7) 3-(Imidazol-4-yl)-2-oxopropyl phosphate <=> L-Histidinol phosphate. L-Histidinol phosphate + 2-Oxoglutarate <=> 3-(Imidazol-4-yl)-2-oxopropyl phosphate + L-Glutamate (R03243, EC 2.6.1.9). Catalysed by histidinol-phosphate aminotransferase: hisC (RFF05_12175).
8) L-Histidinol phosphate <=> L-Histidinol. L-Histidinol phosphate + H2O <=> L-Histidinol + Orthophosphate (R03013, EC 3.1.3.15). Catalysed by histidinol-phosphatase (PHP family): RFF05_10250.
9) L-Histidinol <=> L-Histidinal. Reaction R03012.
10) L-Histidinal <=> L-Histidine. Reaction R01163.

## Reaction sequence 16 (genes listed for only part of it)
1) alpha-D-Glucose <=> alpha-D-Glucose 6-phosphate. Reaction R01786 or R02189 or R09085.
2) alpha-D-Glucose 6-phosphate <=> D-Fructose 6-phosphate. Reaction R13199 (RFF05_13675), as in step 9 of reaction sequence 11.
3) D-Fructose 6-phosphate <=> D-Fructose 1,6-bisphosphate. ATP + D-Fructose 6-phosphate <=> ADP + D-Fructose 1,6-bisphosphate (R00756, EC 2.7.1.11). Catalysed by ATP-dependent phosphofructokinase / diphosphate-dependent phosphofructokinase: RFF05_01645.
4) D-Fructose 1,6-bisphosphate <=> Glycerone phosphate + D-Glyceraldehyde 3-phosphate. Reaction R01068.
5) Glycerone phosphate <=> D-Glyceraldehyde 3-phosphate. Reaction R01015.
6) D-Glyceraldehyde 3-phosphate <=> 3-Phospho-D-glyceroyl phosphate. Reaction R01061 or R01063.
7) 3-Phospho-D-glyceroyl phosphate <=> 3-Phospho-D-glycerate. ATP + 3-Phospho-D-glycerate <=> ADP + 3-Phospho-D-glyceroyl phosphate (R01512, EC 2.7.2.3). Catalysed by phosphoglycerate kinase: RFF05_10690.
8) 3-Phospho-D-glycerate <=> 2-Phospho-D-glycerate. 2-Phospho-D-glycerate <=> 3-Phospho-D-glycerate (R01518, EC 5.4.2.12). Catalysed by 2,3-bisphosphoglycerate-independent phosphoglycerate mutase: gpmI (RFF05_10700).
9) 2-Phospho-D-glycerate <=> Phosphoenolpyruvate. 2-Phospho-D-glycerate <=> Phosphoenolpyruvate + H2O (R00658, EC 4.2.1.11). Catalysed by enolase 1/2/3: eno (RFF05_16890).
10) Phosphoenolpyruvate <=> Pyruvate. ATP + Pyruvate <=> ADP + Phosphoenolpyruvate (R00200, EC 2.7.1.40). Catalysed by pyruvate kinase: pyk (RFF05_15100).

## Reaction sequence 17 (genes listed for only part of it)
1) L-Glutamate <=> L-Glutamyl-tRNA(Glu). tRNA(Glu) + L-Glutamate + ATP <=> L-Glutamyl-tRNA(Glu) + Diphosphate + AMP (R05578, EC 6.1.1.17). Catalysed by glutamyl-tRNA synthetase: gltX (RFF05_11865).
2) L-Glutamyl-tRNA(Glu) <=> (S)-4-Amino-5-oxopentanoate. Reaction R04109.
3) (S)-4-Amino-5-oxopentanoate <=> 5-Aminolevulinate. 5-Aminolevulinate <=> (S)-4-Amino-5-oxopentanoate (R02272, EC 5.4.3.8). Catalysed by glutamate-1-semialdehyde 2,1-aminomutase: hemL (RFF05_08690).
4) 5-Aminolevulinate <=> Porphobilinogen. 2 5-Aminolevulinate <=> Porphobilinogen + 2 H2O (R00036, EC 4.2.1.24). Catalysed by porphobilinogen synthase: hemB (RFF05_08685).
5) Porphobilinogen <=> Hydroxymethylbilane. 4 Porphobilinogen + H2O <=> Hydroxymethylbilane + 4 Ammonia (R00084, EC 2.5.1.61). Catalysed by hydroxymethylbilane synthase: hemC (RFF05_08675).
6) Hydroxymethylbilane <=> Uroporphyrinogen III. Hydroxymethylbilane <=> Uroporphyrinogen III + H2O (R03165, EC 4.2.1.75). Catalysed by uroporphyrinogen III methyltransferase / synthase: cobA.
7) Uroporphyrinogen III <=> Coproporphyrinogen III. Uroporphyrinogen III <=> Coproporphyrinogen III + 4 CO2 (R03197, EC 4.1.1.37). Catalysed by uroporphyrinogen decarboxylase: RFF05_04570.
8) Coproporphyrinogen III <=> Protoporphyrinogen IX. Reaction R03220 or R06895.
9) Protoporphyrinogen IX <=> Protoporphyrin. Reaction R03222 or R09489 or R12605.
10) Protoporphyrin <=> Heme. Reaction R00310.

## Reaction sequence 18 (genes listed for only part of it)
1) Phosphoenolpyruvate + D-Erythrose 4-phosphate <=> 2-Dehydro-3-deoxy-D-arabino-heptonate 7-phosphate. Phosphoenolpyruvate + D-Erythrose 4-phosphate + H2O <=> 2-Dehydro-3-deoxy-D-arabino-heptonate 7-phosphate + Orthophosphate (R01826, EC 2.5.1.54). Catalysed by 3-deoxy-7-phosphoheptulonate synthase: aroF (RFF05_09310).
2) 2-Dehydro-3-deoxy-D-arabino-heptonate 7-phosphate <=> 3-Dehydroquinate. 2-Dehydro-3-deoxy-D-arabino-heptonate 7-phosphate <=> 3-Dehydroquinate + Orthophosphate (R03083, EC 4.2.3.4). Catalysed by 3-dehydroquinate synthase: aroB (RFF05_09300).
3) 3-Dehydroquinate <=> 3-Dehydroshikimate. 3-Dehydroquinate <=> 3-Dehydroshikimate + H2O (R03084, EC 4.2.1.10). Catalysed by 3-dehydroquinate dehydratase II: aroQ (RFF05_09280).
4) 3-Dehydroshikimate <=> Shikimate. Reaction R02413.
5) Shikimate <=> Shikimate 3-phosphate. Reaction R02412.
6) Shikimate 3-phosphate <=> 5-O-(1-Carboxyvinyl)-3-phosphoshikimate. Phosphoenolpyruvate + Shikimate 3-phosphate <=> Orthophosphate + 5-O-(1-Carboxyvinyl)-3-phosphoshikimate (R03460, EC 2.5.1.19). Catalysed by 3-phosphoshikimate 1-carboxyvinyltransferase: aroA (RFF05_11140).
7) 5-O-(1-Carboxyvinyl)-3-phosphoshikimate <=> Chorismate. 5-O-(1-Carboxyvinyl)-3-phosphoshikimate <=> Chorismate + Orthophosphate (R01714, EC 4.2.3.5). Catalysed by chorismate synthase: aroC (RFF05_09295).

## Reaction sequence 19 (genes listed for only part of it)
1) D-Glyceraldehyde 3-phosphate + Pyruvate <=> 1-Deoxy-D-xylulose 5-phosphate. Pyruvate + D-Glyceraldehyde 3-phosphate <=> 1-Deoxy-D-xylulose 5-phosphate + CO2 (R05636, EC 2.2.1.7). Catalysed by 1-deoxy-D-xylulose-5-phosphate synthase: dxs (RFF05_00105), dxs (RFF05_01335).
2) 1-Deoxy-D-xylulose 5-phosphate <=> 2-C-Methyl-D-erythritol 4-phosphate. Reaction R05688.
3) 2-C-Methyl-D-erythritol 4-phosphate <=> 4-(Cytidine 5'-diphospho)-2-C-methyl-D-erythritol. Reaction R05633.
4) 4-(Cytidine 5'-diphospho)-2-C-methyl-D-erythritol <=> 2-Phospho-4-(cytidine 5'-diphospho)-2-C-methyl-D-erythritol. 4-(Cytidine 5'-diphospho)-2-C-methyl-D-erythritol + ATP <=> 2-Phospho-4-(cytidine 5'-diphospho)-2-C-methyl-D-erythritol + ADP (R05634, EC 2.7.1.148). Catalysed by 4-diphosphocytidyl-2-C-methyl-D-erythritol kinase: ispE (RFF05_05305).
5) 2-Phospho-4-(cytidine 5'-diphospho)-2-C-methyl-D-erythritol <=> 2-C-Methyl-D-erythritol 2,4-cyclodiphosphate. 2-Phospho-4-(cytidine 5'-diphospho)-2-C-methyl-D-erythritol <=> 2-C-Methyl-D-erythritol 2,4-cyclodiphosphate + CMP (R05637, EC 4.6.1.12). Catalysed by 2-C-methyl-D-erythritol 2,4-cyclodiphosphate synthase: ispF (RFF05_01255).
6) 2-C-Methyl-D-erythritol 2,4-cyclodiphosphate <=> 1-Hydroxy-2-methyl-2-butenyl 4-diphosphate. 2-C-Methyl-D-erythritol 2,4-cyclodiphosphate + 2 Reduced ferredoxin <=> 1-Hydroxy-2-methyl-2-butenyl 4-diphosphate + H2O + 2 Oxidized ferredoxin (R08689, EC 1.17.7.1). Catalysed by (E)-4-hydroxy-3-methylbut-2-enyl-diphosphate synthase: ispG (RFF05_01590). Alternatively: 1-Hydroxy-2-methyl-2-butenyl 4-diphosphate + H2O + Oxidized flavodoxin <=> 2-C-Methyl-D-erythritol 2,4-cyclodiphosphate + Reduced flavodoxin (R10859, EC 1.17.7.3). Catalysed by (E)-4-hydroxy-3-methylbut-2-enyl-diphosphate synthase: ispG.
7) 1-Hydroxy-2-methyl-2-butenyl 4-diphosphate <=> Isopentenyl diphosphate. Reaction R05884.
8) Isopentenyl diphosphate <=> Dimethylallyl diphosphate. Reaction R01123.

## Reaction sequence 20 (genes listed for only part of it)
1) D-Fructose 6-phosphate <=> D-Glucosamine 6-phosphate. L-Glutamine + D-Fructose 6-phosphate <=> L-Glutamate + D-Glucosamine 6-phosphate (R00768, EC 2.6.1.16). Catalysed by glutamine---fructose-6-phosphate transaminase (isomerizing): glmS (RFF05_00945).
2) D-Glucosamine 6-phosphate <=> alpha-D-Glucosamine 1-phosphate. alpha-D-Glucosamine 1-phosphate <=> D-Glucosamine 6-phosphate (R02060, EC 5.4.2.10). Catalysed by phosphoglucosamine mutase: glmM (RFF05_02175).
3) alpha-D-Glucosamine 1-phosphate <=> N-Acetyl-alpha-D-glucosamine 1-phosphate. Reaction R05332.
4) N-Acetyl-alpha-D-glucosamine 1-phosphate <=> UDP-N-acetyl-alpha-D-glucosamine. Reaction R00416.
5) UDP-N-acetyl-alpha-D-glucosamine <=> UDP-N-acetyl-3-(1-carboxyvinyl)-D-glucosamine. Reaction R00660.
6) UDP-N-acetyl-3-(1-carboxyvinyl)-D-glucosamine <=> UDP-N-acetylmuramate. UDP-N-acetylmuramate + NAD+ <=> UDP-N-acetyl-3-(1-carboxyvinyl)-D-glucosamine + NADH + H+ (R03191, EC 1.3.1.98). Catalysed by UDP-N-acetylmuramate dehydrogenase: murB (RFF05_16550). Alternatively: UDP-N-acetylmuramate + NADP+ <=> UDP-N-acetyl-3-(1-carboxyvinyl)-D-glucosamine + NADPH + H+ (R03192, EC 1.3.1.98). Catalysed by UDP-N-acetylmuramate dehydrogenase: murB.

## Reaction sequence 21
1) Dimethylallyl diphosphate + Isopentenyl diphosphate <=> Geranyl diphosphate. Dimethylallyl diphosphate + Isopentenyl diphosphate <=> Diphosphate + Geranyl diphosphate (R01658, EC 2.5.1.1). Catalysed by geranylgeranyl diphosphate synthase, type II: RFF05_00095, RFF05_01325.
2) Geranyl diphosphate + Isopentenyl diphosphate <=> trans,trans-Farnesyl diphosphate. Geranyl diphosphate + Isopentenyl diphosphate <=> Diphosphate + trans,trans-Farnesyl diphosphate (R02003, EC 2.5.1.10). Catalysed by geranylgeranyl diphosphate synthase, type II: RFF05_00095, RFF05_01325.
3) trans,trans-Farnesyl diphosphate + Isopentenyl diphosphate <=> Geranylgeranyl diphosphate. trans,trans-Farnesyl diphosphate + Isopentenyl diphosphate <=> Diphosphate + Geranylgeranyl diphosphate (R02061, EC 2.5.1.29). Catalysed by geranylgeranyl diphosphate synthase, type II: RFF05_00095, RFF05_01325.

## Reaction sequence 22 (genes listed for only part of it)
1) IMP <=> Xanthosine 5'-phosphate. Reaction R01130.
2) Xanthosine 5'-phosphate <=> GMP. ATP + Xanthosine 5'-phosphate + Ammonia <=> AMP + Diphosphate + GMP (R01230, EC 6.3.5.2). Catalysed by GMP synthase (glutamine-hydrolysing): guaA (RFF05_09600). Alternatively: ATP + Xanthosine 5'-phosphate + L-Glutamine + H2O <=> AMP + Diphosphate + GMP + L-Glutamate (R01231, EC 6.3.5.2). Catalysed by GMP synthase (glutamine-hydrolysing): guaA.
3) GMP <=> GDP. ATP + GMP <=> ADP + GDP (R00332, EC 2.7.4.8). Catalysed by guanylate kinase: gmk (RFF05_02010).
4) GDP <=> GTP. Reaction R00330.

## Reaction sequence 23 (genes listed for only part of it)
1) D-Glucuronate <=> D-Fructuronate (R01482, EC 5.3.1.12). Catalysed by glucuronate isomerase: uxaC (RFF05_02230).
2) D-Fructuronate <=> D-Mannonate. Reaction R02454.
3) D-Mannonate <=> 2-Dehydro-3-deoxy-D-gluconate. Reaction R05606.
4) 2-Dehydro-3-deoxy-D-gluconate <=> 2-Dehydro-3-deoxy-6-phospho-D-gluconate. ATP + 2-Dehydro-3-deoxy-D-gluconate <=> ADP + 2-Dehydro-3-deoxy-6-phospho-D-gluconate (R01541, EC 2.7.1.45). Catalysed by 2-dehydro-3-deoxygluconokinase: RFF05_04955.
5) 2-Dehydro-3-deoxy-6-phospho-D-gluconate <=> Pyruvate + D-Glyceraldehyde 3-phosphate. 2-Dehydro-3-deoxy-6-phospho-D-gluconate <=> D-Glyceraldehyde 3-phosphate + Pyruvate (R05605, EC 4.1.2.14). Catalysed by 2-dehydro-3-deoxyphosphogluconate aldolase / (4S)-4-hydroxy-2-oxoglutarate aldolase: eda (RFF05_04950).

## Reaction sequence 24 (genes listed for only part of it)
1) Tetrahydrofolate <=> 5,10-Methylenetetrahydrofolate. 5,10-Methylenetetrahydrofolate + Glycine + H2O <=> Tetrahydrofolate + L-Serine (R00945, EC 2.1.2.1). Catalysed by glycine hydroxymethyltransferase: glyA (RFF05_03270).
2) 5,10-Methylenetetrahydrofolate <=> 5,10-Methenyltetrahydrofolate. 5,10-Methylenetetrahydrofolate + NADP+ <=> 5,10-Methenyltetrahydrofolate + NADPH (R01220, EC 1.5.1.5). Catalysed by methylenetetrahydrofolate dehydrogenase (NADP+) / methenyltetrahydrofolate cyclohydrolase: folD (RFF05_17165).
3) 5,10-Methenyltetrahydrofolate <=> 10-Formyltetrahydrofolate. 5,10-Methenyltetrahydrofolate + H2O <=> 10-Formyltetrahydrofolate + H+ (R01655, EC 3.5.4.9). Catalysed by methylenetetrahydrofolate dehydrogenase (NADP+) / methenyltetrahydrofolate cyclohydrolase: folD.
4) 10-Formyltetrahydrofolate <=> Tetrahydrofolate. Reaction R00943.

## Reaction sequence 25 (genes listed for only part of it)
1) Pyruvate <=> (R)-2-Methylmalate. Reaction R07399.
2) (R)-2-Methylmalate <=> 2-Methylmaleate. (R)-2-Methylmalate <=> 2-Methylmaleate + H2O (R03896, EC 4.2.1.35). Catalysed by 3-isopropylmalate/(R)-2-methylmalate dehydratase large subunit: leuC; 3-isopropylmalate/(R)-2-methylmalate dehydratase small subunit: leuD.
3) 2-Methylmaleate <=> D-erythro-3-Methylmalate. 2-Methylmaleate + H2O <=> D-erythro-3-Methylmalate (R03898, EC 4.2.1.35). Catalysed by 3-isopropylmalate/(R)-2-methylmalate dehydratase large subunit: leuC; 3-isopropylmalate/(R)-2-methylmalate dehydratase small subunit: leuD.
4) D-erythro-3-Methylmalate <=> 2-Oxobutanoate. 2-Oxobutanoate + CO2 + NADH + H+ <=> D-erythro-3-Methylmalate + NAD+ (R00994, EC 1.1.1.85). Catalysed by 3-isopropylmalate dehydrogenase: leuB.

## Reaction sequence 26 (genes listed for only part of it)
1) L-Methionine <=> S-Adenosyl-L-methionine. Orthophosphate + Diphosphate + S-Adenosyl-L-methionine <=> ATP + L-Methionine + H2O (R00177, EC 2.5.1.6). Catalysed by S-adenosylmethionine synthetase: metK (RFF05_00785), metK (RFF05_03485), metK (RFF05_07205), metK (RFF05_11565).
2) S-Adenosyl-L-methionine <=> S-Adenosyl-L-homocysteine. S-Adenosyl-L-methionine + DNA cytosine <=> S-Adenosyl-L-homocysteine + 5-Methylcytosine in DNA (R04858, EC 2.1.1.37). Catalysed by DNA (cytosine-5)-methyltransferase 1: dcm (RFF05_02295), RFF05_09740.
3) S-Adenosyl-L-homocysteine <=> L-Homocysteine. Reaction R00192.
4) L-Serine + L-Homocysteine <=> L-Cystathionine. Reaction R01290.

## Reaction sequence 27 (genes listed for only part of it)
1) Carbamoyl phosphate + L-Ornithine <=> L-Citrulline. Carbamoyl phosphate + L-Ornithine <=> Orthophosphate + L-Citrulline (R01398, EC 2.1.3.3). Catalysed by ornithine carbamoyltransferase: argF (RFF05_07550), argF (RFF05_11155).
2) L-Citrulline + L-Aspartate <=> N-(L-Arginino)succinate. Reaction R01954.
3) N-(L-Arginino)succinate <=> L-Arginine + Fumarate. N-(L-Arginino)succinate <=> Fumarate + L-Arginine (R01086, EC 4.3.2.1). Catalysed by argininosuccinate lyase: argH (RFF05_07575).

## Further reactions
  Acetyl-CoA <=> Malonyl-CoA. ATP + Acetyl-CoA + HCO3- <=> ADP + Orthophosphate + Malonyl-CoA (R00742, EC 6.4.1.2). Catalysed by acetyl-CoA carboxylase carboxyl transferase subunit beta: accD (RFF05_02115).
  Fumarate <=> (S)-Malate. (S)-Malate <=> Fumarate + H2O (R01082, EC 4.2.1.2). Catalysed by fumarate hydratase, class II: fumC (RFF05_07585).
  Acetyl-CoA <=> Pyruvate. 2 Reduced ferredoxin + Acetyl-CoA + CO2 + 2 H+ <=> 2 Oxidized ferredoxin + Pyruvate + CoA (R01196, EC 1.2.7.11). Catalysed by 2-oxoglutarate/2-oxoacid ferredoxin oxidoreductase subunit beta: RFF05_13580.
  Pyruvate <=> Phosphoenolpyruvate. ATP + Pyruvate + Orthophosphate <=> AMP + Phosphoenolpyruvate + Diphosphate (R00206, EC 2.7.9.1). Catalysed by pyruvate, orthophosphate dikinase: ppdK (RFF05_11365).
  Succinyl-CoA <=> 2-Oxoglutarate. 2 Reduced ferredoxin + Succinyl-CoA + CO2 + 2 H+ <=> 2 Oxidized ferredoxin + 2-Oxoglutarate + CoA (R01197, EC 1.2.7.11, 1.2.7.3). Catalysed by 2-oxoglutarate/2-oxoacid ferredoxin oxidoreductase subunit beta: RFF05_13580.
  2-Oxoglutarate <=> Isocitrate. Isocitrate + NADP+ <=> 2-Oxoglutarate + CO2 + NADPH + H+ (R00267, EC 1.1.1.42). Catalysed by isocitrate dehydrogenase: RFF05_02215.
  Isocitrate <=> Oxalosuccinate. Isocitrate + NADP+ <=> Oxalosuccinate + NADPH + H+ (R01899, EC 1.1.1.42). Catalysed by isocitrate dehydrogenase: RFF05_02215.
  Oxalosuccinate <=> 2-Oxoglutarate. Oxalosuccinate <=> 2-Oxoglutarate + CO2 (R00268, EC 1.1.1.42). Catalysed by isocitrate dehydrogenase: RFF05_02215.
  2-Oxoglutarate <=> L-Glutamate. L-Glutamate + NADP+ + H2O <=> 2-Oxoglutarate + Ammonia + NADPH + H+ (R00248, EC 1.4.1.4). Catalysed by glutamate dehydrogenase (NADP+): gdhA (RFF05_05705), gdhA (RFF05_06385), gdhA (RFF05_06390).
  S-Adenosylmethioninamine <=> 5'-Methylthioadenosine. S-Adenosylmethioninamine + Putrescine <=> 5'-Methylthioadenosine + Spermidine (R01920, EC 2.5.1.16). Catalysed by spermidine synthase: speE (RFF05_13550).
  5'-Methylthioadenosine <=> S-Methyl-5-thio-D-ribose 1-phosphate. 5'-Methylthioadenosine + Orthophosphate <=> Adenine + S-Methyl-5-thio-D-ribose 1-phosphate (R01402, EC 2.4.2.28). Catalysed by purine-nucleoside/S-methyl-5'-thioadenosine phosphorylase / adenosine deaminase: pgeF (RFF05_15540).
  5-Aminopentanoate <=> 5-Oxopentanoate. 5-Aminopentanoate + 2-Oxoglutarate <=> 5-Oxopentanoate + L-Glutamate (R02274, EC 2.6.1.48). Catalysed by 4-aminobutyrate aminotransferase / (S)-3-amino-2-methylpropionate transaminase / 5-aminovalerate transaminase: RFF05_13565.
  1,4-Dihydroxy-2-naphthoyl-CoA <=> 1,4-Dihydroxy-2-naphthoate. 1,4-Dihydroxy-2-naphthoyl-CoA + H2O <=> 1,4-Dihydroxy-2-naphthoate + CoA (R07262, EC 3.1.2.28). Catalysed by 1,4-dihydroxy-2-naphthoyl-CoA hydrolase: RFF05_10470.
  Malonyl-[acp] methyl ester <=> 3-Ketoglutaryl-[acp] methyl ester. Malonyl-[acp] methyl ester + Malonyl-[acyl-carrier protein] <=> 3-Ketoglutaryl-[acp] methyl ester + CO2 + Acyl-carrier protein (R10115, EC 2.3.1.179). Catalysed by 3-oxoacyl-[acyl-carrier-protein] synthase II: fabF.
  3-Hydroxyglutaryl-[acp] methyl ester <=> Enoylglutaryl-[acp] methyl ester. 3-Hydroxyglutaryl-[acp] methyl ester <=> Enoylglutaryl-[acp] methyl ester + H2O (R10117, EC 4.2.1.59). Catalysed by 3-hydroxyacyl-[acyl-carrier-protein] dehydratase: fabZ.
  Glutaryl-[acp] methyl ester <=> 3-Ketopimeloyl-[acp] methyl ester. Glutaryl-[acp] methyl ester + Malonyl-[acyl-carrier protein] <=> 3-Ketopimeloyl-[acp] methyl ester + CO2 + Acyl-carrier protein (R10119, EC 2.3.1.179). Catalysed by 3-oxoacyl-[acyl-carrier-protein] synthase II: fabF.
  3-Hydroxypimeloyl-[acp] methyl ester <=> Enoylpimeloyl-[acp] methyl ester. 3-Hydroxypimeloyl-[acp] methyl ester <=> Enoylpimeloyl-[acp] methyl ester + H2O (R10121, EC 4.2.1.59). Catalysed by 3-hydroxyacyl-[acyl-carrier-protein] dehydratase: fabZ.
  Uridine <=> alpha-D-Ribose 1-phosphate. Uridine + Orthophosphate <=> Uracil + alpha-D-Ribose 1-phosphate (R01876, EC 2.4.2.3). Catalysed by uridine phosphorylase: udp (RFF05_15110).
  Guanosine <=> alpha-D-Ribose 1-phosphate. Guanosine + Orthophosphate <=> Guanine + alpha-D-Ribose 1-phosphate (R02147, EC 2.4.2.1). Catalysed by purine-nucleoside/S-methyl-5'-thioadenosine phosphorylase / adenosine deaminase: pgeF.
  Adenylyl-[sulfur-carrier protein] <=> Thiocarboxy-[sulfur-carrier protein]. [Enzyme]-S-sulfanylcysteine + Adenylyl-[sulfur-carrier protein] + Reduced acceptor <=> AMP + Thiocarboxy-[sulfur-carrier protein] + [Enzyme]-cysteine + Acceptor (R07461, EC 2.8.1.4). Catalysed by tRNA uracil 4-sulfurtransferase: thiI (RFF05_10575).
  4-Amino-5-hydroxymethyl-2-methylpyrimidine diphosphate + 2-(2-Carboxy-4-methylthiazol-5-yl)ethyl phosphate <=> Thiamin monophosphate. 4-Amino-5-hydroxymethyl-2-methylpyrimidine diphosphate + 2-(2-Carboxy-4-methylthiazol-5-yl)ethyl phosphate <=> Thiamin monophosphate + Diphosphate + CO2 (R10712, EC 2.5.1.3). Catalysed by thiamine-phosphate pyrophosphorylase: thiE.
  D-Xylulose <=> D-Xylulose 5-phosphate. ATP + D-Xylulose <=> ADP + D-Xylulose 5-phosphate (R01639, EC 2.7.1.17). Catalysed by xylulokinase: xylB (RFF05_16455).
  L-Homoserine <=> O-Succinyl-L-homoserine. Succinyl-CoA + L-Homoserine <=> CoA + O-Succinyl-L-homoserine (R01777, EC 2.3.1.46). Catalysed by homoserine O-succinyltransferase/O-acetyltransferase: metA (RFF05_15420).
  L-Homoserine <=> O-Phospho-L-homoserine. ATP + L-Homoserine <=> ADP + O-Phospho-L-homoserine (R01771, EC 2.7.1.39). Catalysed by phosphoserine / homoserine phosphotransferase: thrH.
  Adenosyl cobyrinate hexaamide <=> Adenosyl cobinamide. ATP + Adenosyl cobyrinate hexaamide + (R)-1-Aminopropan-2-ol <=> ADP + Orthophosphate + Adenosyl cobinamide (R07302, EC 6.3.1.10). Catalysed by adenosylcobinamide-phosphate synthase: cbiB (RFF05_08645).
  Adenosyl cobyrinate hexaamide <=> Adenosyl cobinamide phosphate. Adenosyl cobyrinate hexaamide + D-1-Aminopropan-2-ol O-phosphate + ATP <=> Adenosyl cobinamide phosphate + ADP + Orthophosphate (R06529, EC 6.3.1.10). Catalysed by adenosylcobinamide-phosphate synthase: cbiB.
  Dimethylbenzimidazole <=> N1-(5-Phospho-alpha-D-ribosyl)-5,6-dimethylbenzimidazole. Nicotinate D-ribonucleotide + Dimethylbenzimidazole <=> Nicotinate + N1-(5-Phospho-alpha-D-ribosyl)-5,6-dimethylbenzimidazole + H+ (R04148, EC 2.4.2.21). Catalysed by nicotinate-nucleotide--dimethylbenzimidazole phosphoribosyltransferase: cobT (RFF05_08625).
  Adenosine-GDP-cobinamide + alpha-Ribazole <=> Cobamide coenzyme. Cobamide coenzyme + GMP <=> Adenosine-GDP-cobinamide + alpha-Ribazole (R05223, EC 2.7.8.26). Catalysed by adenosylcobinamide-GDP ribazoletransferase: RFF05_08635.
  Nicotinate D-ribonucleotide <=> Deamino-NAD+. ATP + Nicotinate D-ribonucleotide <=> Diphosphate + Deamino-NAD+ (R03005, EC 2.7.7.18). Catalysed by nicotinate-nucleotide adenylyltransferase: nadD (RFF05_16995).
  N-Acetyl-L-glutamate 5-phosphate <=> N-Acetyl-L-glutamate 5-semialdehyde. N-Acetyl-L-glutamate 5-semialdehyde + Orthophosphate + NADP+ <=> N-Acetyl-L-glutamate 5-phosphate + NADPH + H+ (R03443, EC 1.2.1.38). Catalysed by N-acetyl-gamma-glutamyl-phosphate reductase: argC (RFF05_07570).
  Anthraniloyl-CoA <=> 2-Methylquinolin-4-ol. Anthraniloyl-CoA + 2 Malonyl-CoA <=> 2-Methylquinolin-4-ol + 3 CO2 + 3 CoA (R12049, EC 2.3.1.-). Catalysed by acyl carrier protein: acpP (RFF05_02110), acpP (RFF05_05795).
  Indoleglycerol phosphate <=> Indole. Indoleglycerol phosphate <=> Indole + D-Glyceraldehyde 3-phosphate (R02340, EC 4.2.1.20). Catalysed by tryptophan synthase alpha chain: trpA.
  Pantetheine 4'-phosphate <=> Dephospho-CoA. ATP + Pantetheine 4'-phosphate <=> Diphosphate + Dephospho-CoA (R03035, EC 2.7.7.3). Catalysed by pantetheine-phosphate adenylyltransferase: coaD (RFF05_15330).
  Acetyl phosphate <=> Acetyl-CoA. Acetyl-CoA + Orthophosphate <=> CoA + Acetyl phosphate (R00230, EC 2.3.1.8). Catalysed by phosphate acetyltransferase: pta (RFF05_10405).
  5,10-Methylenetetrahydrofolate <=> 5-Methyltetrahydrofolate. 5-Methyltetrahydrofolate + NAD+ <=> 5,10-Methylenetetrahydrofolate + NADH + H+ (R07168, EC 1.5.1.54). Catalysed by methylenetetrahydrofolate reductase (NADH): metF (RFF05_17170).
  2-Oxo-3-hydroxy-4-phosphobutanoate <=> O-Phospho-4-hydroxy-L-threonine. O-Phospho-4-hydroxy-L-threonine + 2-Oxoglutarate <=> 2-Oxo-3-hydroxy-4-phosphobutanoate + L-Glutamate (R05085, EC 2.6.1.52). Catalysed by phosphoserine aminotransferase: serC.
  Adenosine <=> Inosine. Adenosine + H2O <=> Inosine + Ammonia (R01560, EC 3.5.4.4). Catalysed by adenosine deaminase: add (RFF05_15025); purine-nucleoside/S-methyl-5'-thioadenosine phosphorylase / adenosine deaminase: pgeF.
  Inosine <=> Hypoxanthine. Inosine + Orthophosphate <=> Hypoxanthine + alpha-D-Ribose 1-phosphate (R01863, EC 2.4.2.1). Catalysed by purine-nucleoside/S-methyl-5'-thioadenosine phosphorylase / adenosine deaminase: pgeF.
  Hypoxanthine <=> Xanthine. Hypoxanthine + NAD+ + H2O <=> Xanthine + NADH + H+ (R01768, EC 1.17.1.4). Catalysed by xanthine dehydrogenase molybdenum-binding subunit: xdhA (RFF05_02565); xanthine dehydrogenase FAD-binding subunit: xdhB (RFF05_02560).
  Xanthine <=> Urate. Xanthine + NAD+ + H2O <=> Urate + NADH + H+ (R02103, EC 1.17.1.4). Catalysed by xanthine dehydrogenase molybdenum-binding subunit: xdhA; xanthine dehydrogenase FAD-binding subunit: xdhB.
  Thiamin monophosphate <=> Thiamine. Thiamin monophosphate + H2O <=> Thiamine + Orthophosphate (R02135, EC 3.1.3.100). Catalysed by ribosome biogenesis GTPase / thiamine phosphate phosphatase: rsgA (RFF05_01960).
  5,6-Dihydrouracil <=> 3-Ureidopropionate. 5,6-Dihydrouracil + H2O <=> 3-Ureidopropionate (R02269, EC 3.5.2.2). Catalysed by dihydropyrimidinase: hydA (RFF05_17180).
  (R)-5,6-Dihydrothymine <=> (R)-3-Ureidoisobutyrate. (R)-5,6-Dihydrothymine + H2O <=> (R)-3-Ureidoisobutyrate (R03055, EC 3.5.2.2). Catalysed by dihydropyrimidinase: hydA.
  L-Glutamine <=> Carbamoyl phosphate. 2 ATP + L-Glutamine + HCO3- + H2O <=> 2 ADP + Orthophosphate + L-Glutamate + Carbamoyl phosphate (R00575, EC 6.3.5.5). Catalysed by carbamoyl-phosphate synthase large subunit: carB (RFF05_08825).
  Carbamoyl phosphate <=> N-Carbamoyl-L-aspartate. Carbamoyl phosphate + L-Aspartate <=> Orthophosphate + N-Carbamoyl-L-aspartate (R01397, EC 2.1.3.2). Catalysed by aspartate carbamoyltransferase catalytic subunit: pyrB (RFF05_05630); aspartate carbamoyltransferase regulatory subunit: RFF05_05625.
  N-Carbamoyl-L-aspartate <=> (S)-Dihydroorotate. (S)-Dihydroorotate + H2O <=> N-Carbamoyl-L-aspartate (R01993, EC 3.5.2.3). Catalysed by dihydroorotase: RFF05_05655.
  Orotate + 5-Phospho-alpha-D-ribose 1-diphosphate <=> Orotidine 5'-phosphate. Orotidine 5'-phosphate + Diphosphate <=> Orotate + 5-Phospho-alpha-D-ribose 1-diphosphate (R01870, EC 2.4.2.10). Catalysed by orotate phosphoribosyltransferase: pyrE (RFF05_05635).

The pathway described above: Metabolic pathways - Bengtsoniella intestinalis
KEGG pathway bie01100
